Membrane Lipid Metabolism in an organism or community that the file does not name
Subsystem of ML_bin_25_pep (JianfengLiu1/Biohydrogen_GEMs_iMeta), a genome-scale metabolic model of an organism or community that the file does not name. It holds 35 reactions and 7 genes.
The model file names no subsystems; reactions are grouped by the subsystem or pathway that their identifiers have in BiGG, VMH, KEGG or MetaCyc, so a group may be only a fragment of its pathway.

1. Acetyl-CoA C-acyltransferase (tetradecanoyl-CoA) (r) (ACACT7r), EC 2.3.1.155, 2.3.1.16, 2.3.1.9
   Acetyl-CoA + Tetradecanoyl-CoA (n-C14:0CoA) ⇌ 3-Oxohexadecanoyl-CoA + CoA  (cytosol)

2. 3-hydroxyacyl-CoA dehydrogenase (3-oxohexadecanoyl-CoA) (HACD7), EC 1.1.1.211, 1.1.1.35
   3-Oxohexadecanoyl-CoA + H+ + NADH ⇌ (S)-3-Hydroxyhexadecanoyl-CoA + NAD+  (cytosol)
   Genes: ML_bin_25_GM000064 or ML_bin_25_GM000065

3. 3-hydroxyacyl-CoA dehydratase (3-hydroxyhexadecanoyl-CoA) (ECOAH7), EC 4.2.1.17, 4.2.1.74
   (S)-3-Hydroxyhexadecanoyl-CoA ⇌ H2O + Trans-Hexadec-2-enoyl-CoA  (cytosol)
   Genes: ML_bin_25_GM000064 or ML_bin_25_GM000065

4. 3-cis-2-trans-enoyl-CoA isomerase (CTECOAI7), EC 5.3.3.8
   Hexadecenoyl-CoA (n-C16:1CoA) ⇌ Trans-Hexadec-2-enoyl-CoA  (cytosol)
   Genes: ML_bin_25_GM000065

5. 3-hydroxyacyl-CoA dehydrogenase (3-oxohexadecanoyl-CoA) (HACD7i), EC 1.1.1.211, 1.1.1.35
   (S)-3-Hydroxyhexadecanoyl-CoA + NAD+ → 3-Oxohexadecanoyl-CoA + H+ + NADH  (cytosol)
   Genes: ML_bin_25_GM000064 or ML_bin_25_GM000065

6. Acetyl-CoA carboxylase (ACCOAC), EC 6.4.1.2
   Acetyl-CoA + ATP + Bicarbonate → ADP + H+ + Malonyl CoA + Phosphate  (cytosol)
   Genes: ML_bin_25_GM001934

7. Malonyl-CoA-ACP transacylase (MCOATA), EC 2.3.1.-, 2.3.1.0, 2.3.1.39, 2.3.1.85, 2.3.1.86
   Acyl carrier protein + Malonyl CoA ⇌ CoA + Malonyl-[acyl-carrier protein]  (cytosol)
   Genes: ML_bin_25_GM002426

8. Acyl-CoA dehydrogenase (hexanoyl-CoA) (ACOAD2f), EC 1.3.99.3
   FAD + Hexanoyl-CoA (n-C6:0CoA) ⇌ FADH2 + Trans-Hex-2-enoyl-CoA  (cytosol)
   Genes: ML_bin_25_GM001297

9. 3-hydroxyacyl-CoA dehydratase (3-hydroxyhexanoyl-CoA) (ECOAH2), EC 4.2.1.17, 4.2.1.74
   (S)-3-Hydroxyhexanoyl-CoA ⇌ H2O + Trans-Hex-2-enoyl-CoA  (cytosol)
   Genes: ML_bin_25_GM000064 or ML_bin_25_GM000065

10. Acyl-CoA dehydrogenase (dodecanoyl-CoA) (ACOAD5f), EC 1.3.3.6, 1.3.8.7, 1.3.8.8, 1.3.99.-, 1.3.99.3
   Dodecanoyl-CoA (n-C12:0CoA) + FAD ⇌ Trans-Dodec-2-enoyl-CoA + FADH2  (cytosol)

11. 3-hydroxyacyl-CoA dehydratase (3-hydroxydodecanoyl-CoA) (ECOAH5), EC 4.2.1.17, 4.2.1.74
   (S)-3-Hydroxydodecanoyl-CoA ⇌ Trans-Dodec-2-enoyl-CoA + H2O  (cytosol)
   Genes: ML_bin_25_GM000064 or ML_bin_25_GM000065

12. Acyl-CoA dehydrogenase (octadecanoyl-CoA) (ACOAD8f)
   FAD + Stearoyl-CoA (n-C18:0CoA) ⇌ FADH2 + Trans-Octadec-2-enoyl-CoA  (cytosol)

13. 3-cis-2-trans-enoyl-CoA isomerase (CTECOAI8), EC 5.3.3.8
   Octadecenoyl-CoA (n-C18:1CoA) ⇌ Trans-Octadec-2-enoyl-CoA  (cytosol)
   Genes: ML_bin_25_GM000065

14. 3-hydroxyacyl-CoA dehydratase (3-hydroxyoctadecanoyl-CoA) (ECOAH8), EC 4.2.1.134, 4.2.1.17
   (S)-3-Hydroxyoctadecanoyl-CoA ⇌ H2O + Trans-Octadec-2-enoyl-CoA  (cytosol)
   Genes: ML_bin_25_GM000064 or ML_bin_25_GM000065

15. 3-cis-2-trans-enoyl-CoA isomerase (CTECOAI6), EC 5.3.3.8
   Tetradecenoyl-CoA (n-C14:1CoA) ⇌ Trans-Tetradec-2-enoyl-CoA  (cytosol)
   Genes: ML_bin_25_GM000065

16. 3-hydroxyacyl-CoA dehydratase (3-hydroxytetradecanoyl-CoA) (ECOAH6), EC 4.2.1.17, 4.2.1.74
   (S)-3-Hydroxytetradecanoyl-CoA ⇌ H2O + Trans-Tetradec-2-enoyl-CoA  (cytosol)
   Genes: ML_bin_25_GM000064 or ML_bin_25_GM000065

17. Acyl-CoA dehydrogenase (butanoyl-CoA) (ACOAD1f), EC 1.3.3.6, 1.3.8.1, 1.3.8.7, 1.3.99.-, 1.3.99.3
   Butanoyl-CoA + FAD → Crotonoyl-CoA + FADH2  (cytosol)
   Genes: ML_bin_25_GM001297

18. Acyl-CoA dehydrogenase (butanoyl-CoA) (ACOAD1fr)
   Crotonoyl-CoA + FADH2 → Butanoyl-CoA + FAD  (cytosol)
   Genes: ML_bin_25_GM001297 or ML_bin_25_GM002148

19. 3-hydroxyacyl-CoA dehydratase (3-hydroxybutanoyl-CoA) (ECOAH1), EC 4.2.1.150, 4.2.1.17, 4.2.1.55
   (S)-3-Hydroxybutanoyl-CoA ⇌ Crotonoyl-CoA + H2O  (cytosol)
   Genes: ML_bin_25_GM000064 or ML_bin_25_GM000065

20. 3-hydroxyacyl-CoA dehydratase (3-hydroxyoctanoyl-CoA) (ECOAH3), EC 4.2.1.17, 4.2.1.74
   (S)-3-Hydroxyoctanoyl-CoA ⇌ H2O + Trans-Oct-2-enoyl-CoA  (cytosol)
   Genes: ML_bin_25_GM000064 or ML_bin_25_GM000065

21. 3-hydroxyacyl-CoA dehydratase (3-hydroxydecanoyl-CoA) (ECOAH4), EC 4.2.1.17, 4.2.1.74
   (S)-3-Hydroxydecanoyl-CoA ⇌ Trans-Dec-2-enoyl-CoA + H2O  (cytosol)
   Genes: ML_bin_25_GM000064 or ML_bin_25_GM000065

22. 3-hydroxyacyl-CoA dehydrogenase (acetoacetyl-CoA) (HACD1), EC 1.1.1.35
   Acetoacetyl-CoA + H+ + NADH ⇌ (S)-3-Hydroxybutanoyl-CoA + NAD+  (cytosol)
   Genes: ML_bin_25_GM000064 or ML_bin_25_GM000065

23. 3-hydroxyacyl-CoA dehydrogenase (acetoacetyl-CoA) (HACD1i), EC 1.1.1.35
   (S)-3-Hydroxybutanoyl-CoA + NAD+ → Acetoacetyl-CoA + H+ + NADH  (cytosol)
   Genes: ML_bin_25_GM000064 or ML_bin_25_GM000065 or ML_bin_25_GM002163

24. 3-hydroxyacyl-CoA dehydrogenase (3-oxohexanoyl-CoA) (HACD2), EC 1.1.1.211, 1.1.1.35
   3-Oxohexanoyl-CoA + H+ + NADH ⇌ (S)-3-Hydroxyhexanoyl-CoA + NAD+  (cytosol)
   Genes: ML_bin_25_GM000064 or ML_bin_25_GM000065

25. 3-hydroxyacyl-CoA dehydrogenase (3-oxohexanoyl-CoA) (HACD2i), EC 1.1.1.211, 1.1.1.35
   (S)-3-Hydroxyhexanoyl-CoA + NAD+ → 3-Oxohexanoyl-CoA + H+ + NADH  (cytosol)
   Genes: ML_bin_25_GM000064 or ML_bin_25_GM000065

26. 3-hydroxyacyl-CoA dehydrogenase (3-oxooctanoyl-CoA) (HACD3), EC 1.1.1.211, 1.1.1.35
   3-Oxooctanoyl-CoA + H+ + NADH ⇌ (S)-3-Hydroxyoctanoyl-CoA + NAD+  (cytosol)
   Genes: ML_bin_25_GM000064 or ML_bin_25_GM000065

27. 3-hydroxyacyl-CoA dehydrogenase (3-oxooctanoyl-CoA) (HACD3i), EC 1.1.1.211, 1.1.1.35
   (S)-3-Hydroxyoctanoyl-CoA + NAD+ → 3-Oxooctanoyl-CoA + H+ + NADH  (cytosol)
   Genes: ML_bin_25_GM000064 or ML_bin_25_GM000065

28. 3-hydroxyacyl-CoA dehydrogenase (3-oxodecanoyl-CoA) (HACD4), EC 1.1.1.211, 1.1.1.35
   3-Oxodecanoyl-CoA + H+ + NADH ⇌ (S)-3-Hydroxydecanoyl-CoA + NAD+  (cytosol)
   Genes: ML_bin_25_GM000064 or ML_bin_25_GM000065

29. 3-hydroxyacyl-CoA dehydrogenase (3-oxodecanoyl-CoA) (HACD4i), EC 1.1.1.211, 1.1.1.35
   (S)-3-Hydroxydecanoyl-CoA + NAD+ → 3-Oxodecanoyl-CoA + H+ + NADH  (cytosol)
   Genes: ML_bin_25_GM000064 or ML_bin_25_GM000065

30. 3-hydroxyacyl-CoA dehydrogenase (3-oxododecanoyl-CoA) (HACD5), EC 1.1.1.211, 1.1.1.35
   3-Oxododecanoyl-CoA + H+ + NADH ⇌ (S)-3-Hydroxydodecanoyl-CoA + NAD+  (cytosol)
   Genes: ML_bin_25_GM000064 or ML_bin_25_GM000065

31. 3-hydroxyacyl-CoA dehydrogenase (3-oxododecanoyl-CoA) (HACD5i), EC 1.1.1.211, 1.1.1.35
   (S)-3-Hydroxydodecanoyl-CoA + NAD+ → 3-Oxododecanoyl-CoA + H+ + NADH  (cytosol)
   Genes: ML_bin_25_GM000064 or ML_bin_25_GM000065

32. 3-hydroxyacyl-CoA dehydrogenase (3-oxotetradecanoyl-CoA) (HACD6), EC 1.1.1.211, 1.1.1.35
   3-Oxotetradecanoyl-CoA + H+ + NADH ⇌ (S)-3-Hydroxytetradecanoyl-CoA + NAD+  (cytosol)
   Genes: ML_bin_25_GM000064 or ML_bin_25_GM000065

33. 3-hydroxyacyl-CoA dehydrogenase (3-oxotetradecanoyl-CoA) (HACD6i), EC 1.1.1.211, 1.1.1.35
   (S)-3-Hydroxytetradecanoyl-CoA + NAD+ → 3-Oxotetradecanoyl-CoA + H+ + NADH  (cytosol)
   Genes: ML_bin_25_GM000064 or ML_bin_25_GM000065

34. 3-hydroxyacyl-CoA dehydrogenase (3-oxooctadecanoyl-CoA), peroxisomal (HACD8), EC 1.1.1.35
   3-Oxooctadecanoyl-CoA + H+ + NADH ⇌ (S)-3-Hydroxyoctadecanoyl-CoA + NAD+  (cytosol)
   Genes: ML_bin_25_GM000064 or ML_bin_25_GM000065

35. 3-hydroxyacyl-CoA dehydrogenase (3-oxooctadecanoyl-CoA) (HACD8i), EC 1.1.1.35
   (S)-3-Hydroxyoctadecanoyl-CoA + NAD+ → 3-Oxooctadecanoyl-CoA + H+ + NADH  (cytosol)
   Genes: ML_bin_25_GM000064 or ML_bin_25_GM000065

Genes: ML_bin_25_GM001934, ML_bin_25_GM001297, ML_bin_25_GM002148, ML_bin_25_GM000065, ML_bin_25_GM000064, ML_bin_25_GM002163, ML_bin_25_GM002426